GCA_003086385 (mjrimon/Sulfolobus-panGEM): One carbon pool by folate
Organism: an organism or community that the file does not name
3 reactions.
The model file names no subsystems; reactions are grouped by the subsystem or pathway that their identifiers have in BiGG, VMH, KEGG or MetaCyc, so a group may be only a fragment of its pathway.

1. 5,6,7,8-Tetrahydrofolate:NAD+ oxidoreductase (rxn00684_c0), EC 1.5.1.3, 1.5.1.4
   NAD + Tetrahydrofolate ⇌ H+ + NADH + Dihydrofolate  (cytosol)

2. 5,10-methylenetetrahydrofolate:NAD+ oxidoreductase (rxn00906_c0), EC 1.5.1.15
   NAD + 5-10-Methylenetetrahydrofolate ⇌ NADH + 5-10-Methenyltetrahydrofolate  (cytosol)

3. 5,10-Methenyltetrahydrofolate 5-hydrolase(decyclizing) (rxn01211_c0), EC 3.5.4.9
   H2O + 5-10-Methenyltetrahydrofolate ⇌ H+ + 10-Formyltetrahydrofolate  (cytosol)